AGORA 1.03 Leminorella grimontii ATCC 33999 = DSM 5078: Phenylalanine metabolism
Organism: Leminorella grimontii ATCC 33999 = DSM 5078
11 reactions and 15 genes.

reaction | equation | compartment | EC | gene rule | PMID
DDPA: 3-deoxy-D-arabino-heptulosonate 7-phosphate synthetase | D-Erythrose 4-phosphate + Water + Phosphoenolpyruvate → 2-Dehydro-3-deoxy-D-arabino-heptonate 7-phosphate + hydrogenphosphate | cytosol | 2.5.1.54 | (g.206563.CDS.934 or g.206563.CDS.870 or g.206563.CDS.1990) and unknown genes | -
DHQS: 3-dehydroquinate synthase | 2-Dehydro-3-deoxy-D-arabino-heptonate 7-phosphate → 3-Dehydroquinate + hydrogenphosphate | cytosol | 4.2.3.4 | g.206563.CDS.580 | -
DHQTi: 3-dehydroquinate dehydratase, irreversible | 3-Dehydroquinate → 3-Dehydroshikimate + Water | cytosol | 4.2.1.10 | g.206563.CDS.2621 | -
SHK3Dr: shikimate dehydrogenase | 3-Dehydroshikimate + proton + Nicotinamide adenine dinucleotide phosphate - reduced ⇌ Nicotinamide adenine dinucleotide phosphate + Shikimate | cytosol | 1.1.1.25, 1.1.1.282 | g.206563.CDS.3320 | -
SHKK: shikimate kinase | ATP + Shikimate → ADP + proton + Shikimate 5-phosphate | cytosol | 2.7.1.71 | g.206563.CDS.604 | -
PSCVT: 3-phosphoshikimate 1-carboxyvinyltransferase | Phosphoenolpyruvate + Shikimate 5-phosphate ⇌ 5-O-(1-Carboxyvinyl)-3-phosphoshikimate + hydrogenphosphate | cytosol | 2.5.1.19 | g.206563.CDS.2143 | -
CHORS: chorismate synthase | 5-O-(1-Carboxyvinyl)-3-phosphoshikimate → chorismate + hydrogenphosphate | cytosol | 4.2.3.5 | g.206563.CDS.3712 | -
LARGNAT: L-arogenate:2-oxoglutarate aminotransferase | L-Arogenate + Oxaloacetate ⇌ L-aspartate(1-) + Prephenate | cytosol | - | g.206563.CDS.437 or g.206563.CDS.1541 | -
PPNDH: prephenate dehydratase | proton + Prephenate → carbon dioxide + Water + keto-phenylpyruvate | cytosol | 4.2.1.51, 4.2.1.91 | g.206563.CDS.1016 or g.206563.CDS.1201 | -
PHETA1: Phenylalanine Transaminase | 2-Oxoglutarate + L-phenylalanine ⇌ L-glutamate(1-) + keto-phenylpyruvate | cytosol | 2.6.1.1, 2.6.1.5, 2.6.1.57 | g.206563.CDS.437 or (g.206563.CDS.226 and g.206563.CDS.1541) | -
PHYCBOXL: L-Phenylalanine Carboxy-Lyase | proton + L-phenylalanine → carbon dioxide + 2-phenylethanaminium | cytosol | 4.1.1.28, 4.1.1.53 | g.206563.CDS.1681 | -